Pathway: Nitrogen cycle - Providencia vermicola
KEGG pathway pvc01310
Organism: Providencia vermicola (Prokaryotes > Bacteria > Enterobacteria > Providencia)
Derived from the reference map by orthology, which does not show that the pathway is active here.
Class: Pathway map

Dissimilatory nitrate reduction, nitrate => ammonia (module M00530, partly present)
(1) Nitrate => Nitrite. Nitrite + Acceptor + H2O <=> Nitrate + Reduced acceptor (R00798, EC 1.7.99.-). Catalysed by nitrate reductase / nitrite oxidoreductase, alpha subunit: G3341_02735; nitrate reductase / nitrite oxidoreductase, beta subunit: narH (G3341_02740); nitrate reductase gamma subunit: narI (G3341_02750); nitrate reductase (cytochrome): napA (G3341_05540); nitrate reductase (cytochrome), electron transfer subunit: napB (G3341_05555). Alternatively: Nitrate + Hydroquinone <=> Nitrite + Quinone + H2O (R09497, EC 1.7.5.1). Catalysed by nitrate reductase / nitrite oxidoreductase, alpha subunit: G3341_02735; nitrate reductase / nitrite oxidoreductase, beta subunit: narH; nitrate reductase gamma subunit: narI. Alternatively: 2 Ferrocytochrome + Nitrate <=> 2 Ferricytochrome + Nitrite + H2O (R03071, EC 1.9.6.1). Catalysed by nitrate reductase (cytochrome): napA.
(2) Nitrite => Ammonia. Ammonia + 2 H2O + 6 Ferricytochrome c <=> Nitrite + 6 Ferrocytochrome c + 6 H+ (R05712, EC 1.7.2.2). Catalysed by nitrite reductase (cytochrome c-552): nrfA (G3341_05525).
